D-Alanine metabolism in Francisella tularensis subsp. holarctica FSC200
Subsystem of Path2Models BMID000000142272, a genome-scale metabolic model of Francisella tularensis subsp. holarctica FSC200. It holds 2 reactions and 2 genes.
The model assigns no subsystems; reactions are grouped by the KEGG pathway of their KEGG reaction, so a group may be only a fragment of its pathway. Arrows are two-way because the pipeline did not curate directions.

1. D-alanine:D-alanine ligase (ADP-forming) (MNXR614_i), EC 6.3.2.4
   H(+) + D-alanyl-D-alanine + ADP + phosphate <=> 2 D-alanine zwitterion + ATP  (intracellular)
   Genes: FTS_1860

2. alanine racemase (MNXR626_i), EC 5.1.1.1
   D-alanine zwitterion <=> L-alanine zwitterion  (intracellular)
   Genes: FTS_1305